GCF_020709455.1 (pascalaldo/bigg_models_data): Glycine and Serine Metabolism
Organism: an organism or community that the file does not name
11 reactions and 16 genes.
The model file names no subsystems; reactions are grouped by the subsystem or pathway that their identifiers have in BiGG, VMH, KEGG or MetaCyc, so a group may be only a fragment of its pathway.

1. 4-hydroxy-L-threonine aldolase
   4-Hydroxy-L-threonine <-> Glycolaldehyde + Glycine  (cytosol)

2. Alanine glyoxylate aminotransferase  irreversible, EC 2.6.1.44
   L-Alanine + Glyoxylate <-> Glycine + Pyruvate  (cytosol)
   Genes: CLOINNGCF_020709455_05510

3. Glycine hydroxymethyltransferase, reversible, EC 2.1.2.1
   L-Serine + 5,6,7,8-Tetrahydrofolate <-> Glycine + H2O + 5,10-Methylenetetrahydrofolate  (cytosol)
   Genes: CLOINNGCF_020709455_06820

4. D-serine dehydrogenase
   Nicotinamide adenine dinucleotide phosphate + D-Serine <-> 2-Aminomalonate semialdehyde + H+ + Nicotinamide adenine dinucleotide phosphate - reduced  (cytosol)
   Genes: CLOINNGCF_020709455_10475

5. L-serine dehydrogenase, EC 1.1.1.276
   Nicotinamide adenine dinucleotide phosphate + L-Serine <-> 2-Aminomalonate semialdehyde + H+ + Nicotinamide adenine dinucleotide phosphate - reduced  (cytosol)
   Genes: CLOINNGCF_020709455_10475

6. Glycerate kinase, EC 2.7.1.165, 2.7.1.31
   ATP + (R)-Glycerate -> D-Glycerate 2-phosphate + ADP + H+  (cytosol)
   Genes: CLOINNGCF_020709455_14615

7. Homoserine dehydrogenase  NADH   irreversible, EC 1.1.1.3
   L-Aspartate 4-semialdehyde + H+ + Nicotinamide adenine dinucleotide - reduced -> L-Homoserine + Nicotinamide adenine dinucleotide  (cytosol)
   Genes: CLOINNGCF_020709455_11445

8. Phosphoglycerate dehydrogenase, EC 1.1.1.95
   3-Phospho-D-glycerate + Nicotinamide adenine dinucleotide -> 3-Phosphohydroxypyruvate + H+ + Nicotinamide adenine dinucleotide - reduced  (cytosol)
   Genes: CLOINNGCF_020709455_02745 or CLOINNGCF_020709455_06365 or CLOINNGCF_020709455_07025 or CLOINNGCF_020709455_09370 or CLOINNGCF_020709455_12960 or CLOINNGCF_020709455_15350

9. Phosphoserine transaminase, EC 2.6.1.52
   3-Phosphohydroxypyruvate + L-Glutamate -> 2-Oxoglutarate + O-Phospho-L-serine  (cytosol)
   Genes: CLOINNGCF_020709455_02750

10. Phosphoserine phosphatase (L-serine), EC 3.1.3.3
   H2O + O-Phospho-L-serine -> Phosphate + L-Serine  (cytosol)
   Genes: CLOINNGCF_020709455_14215

11. L-serine deaminase, EC 4.3.1.15, 4.3.1.17, 4.3.1.19
   L-Serine -> Ammonium + Pyruvate  (cytosol)
   Genes: CLOINNGCF_020709455_01950 or CLOINNGCF_020709455_03610 or CLOINNGCF_020709455_05135